One subsystem of AGORA2 Vibrio cholerae O1 biovar El Tor str N16961, a genome-scale metabolic model of Vibrio cholerae O1 biovar El Tor str N16961, version 2.01: 24 reactions and 22 genes.

reaction | equation | compartment | EC | gene rule | PMID
(R)-2,3-Dihydroxy-3-methylpentanoate:NADP+ oxidoreductase | (R)-2,3-Dihydroxy-3-methylpentanoate + NADP+ <-> (R)-3-Hydroxy-3-methyl-2-oxopentanoate + H+ + NADPH | cytosol | 1.1.1.86 | VC0162 | -
(S)-2-Aceto-2-hydroxybutanoate isomerase | (S)-2-Aceto-2-hydroxybutanoate <-> (R)-3-Hydroxy-3-methyl-2-oxopentanoate | cytosol | 1.1.1.86, 5.4.99.3 | VC0162 | -
dihydroxy-acid dehydratase (2,3-dihydroxy-3-methylbutanoate) | (R)-2,3-Dihydroxy-3-methylbutanoate -> 3-methyl-2-oxobutanoate + H2O | cytosol | 4.2.1.9 | VC0028 | -
3-methyl-2-oxobutanoate synthase | 3-Carboxy-3-hydroxy-4-methylpentanoate + CoA + H+ <-> 3-methyl-2-oxobutanoate + Acetyl-CoA + H2O | cytosol | 2.3.3.13, 4.1.3.12 | VC2490 | -
Valine Transaminase | 2-Oxoglutarate + L-valine <-> 3-methyl-2-oxobutanoate + L-glutamate | cytosol | 2.6.1.42, 2.6.1.6 | VC0029 | -
Valine-pyruvate aminotransferase, reversible | Pyruvate + L-valine <-> 3-methyl-2-oxobutanoate + L-alanine | cytosol | 2.6.1.66 | VC0019 | -
Isoleucine Transaminase | 2-Oxoglutarate + L-isoleucine <-> 3-methyl-2-oxopentanoate + L-glutamate | cytosol | 2.6.1.42 | VC0029 | -
2-oxoisovalerate dehydrogenase (acylating; 3-methyl-2-oxopentanoate) | 3-methyl-2-oxopentanoate + CoA + NAD+ -> 2-methylbutanoyl-CoA(4-) + CO2 + NADH | cytosol | 1.2.1.25 | - | -
(S)-2-methylbutanoyl-CoA:oxygen 2,3-oxidoreductase | 2 2-methylbutanoyl-CoA(4-) + O2 -> 2 2-methylcrotonoyl-CoA(4-) + 2 H2O | cytosol | 1.3.8.1 | VC2231 or VC1740 | -
Leucine Transaminase | 2-Oxoglutarate + L-leucine <-> 4-methyl-2-oxopentanoate + L-glutamate | cytosol | 2.6.1.42, 2.6.1.6, 2.6.1.67 | VC0029 | -
2-oxoisovalerate dehydrogenase (acylating; 4-methyl-2-oxopentaoate) | 4-methyl-2-oxopentanoate + CoA + NAD+ <-> CO2 + Isovaleryl-CoA + NADH | cytosol | 1.2.1.25 | - | -
Dihydroxy-acid dehydratase (2,3-dihydroxy-3-methylpentanoate) | (R)-2,3-Dihydroxy-3-methylpentanoate -> 3-methyl-2-oxopentanoate + H2O | cytosol | 4.2.1.9 | VC0028 | -
3 hydroxyisobutyrate dehydrogenase | 3-hydroxy-2-methylpropanoate + NAD+ -> 2-methyl-3-oxopropanoate + H+ + NADH | cytosol | 1.1.1.31 | VCA0007 or (VC1047 or VC2758) | -
3-isopropylmalate dehydrogenase (EC 1.1.1.85) | 3-Carboxy-2-hydroxy-4-methylpentanoate + NAD+ <-> 3-Carboxy-4-methyl-2-oxopentanoate + H+ + NADH | cytosol | 1.1.1.85 | VC2491 | -
3-isopropylmalate dehydratase | 3-Carboxy-2-hydroxy-4-methylpentanoate <-> 2-Isopropylmaleate + H2O | cytosol | 4.2.1.33 | VC2493 or VC2492 or (VC2493 and VC2492) | -
2-isopropylmalate hydratase | 2-Isopropylmaleate + H2O <-> 3-Carboxy-3-hydroxy-4-methylpentanoate | cytosol | 4.2.1.33 | VC2493 or VC2492 or (VC2492 and VC2493) | -
ketol-acid reductoisomerase (2,3-dihydroxy-3-methylbutanoate) | (R)-2,3-Dihydroxy-3-methylbutanoate + NADP+ <-> (S)-2-Acetolactate + H+ + NADPH | cytosol | 1.1.1.86 | VC0162 | -
2-Acetolactate pyruvate-lyase (carboxylating) | (S)-2-Acetolactate + Thiamine diphosphate <-> Hydroxy ethyl Thiamin diphosphate + Pyruvate | cytosol | 2.2.1.6 | ((VC0031 or VC2483) and (VC0030 or VC2482)) or VC1590 | -
(S)-2-Aceto-2-hydroxybutanoate pyruvate-lyase (carboxylating) | 2-Oxobutanoate + Hydroxy ethyl Thiamin diphosphate <-> (S)-2-Aceto-2-hydroxybutanoate + Thiamine diphosphate | cytosol | 2.2.1.6 | (VC0030 or VC2482) and (VC2483 or VC0031) | -
pyruvatethiamin diphosphate acetaldehydetransferase | H+ + Pyruvate + Thiamine diphosphate -> CO2 + Hydroxy ethyl Thiamin diphosphate | cytosol | 2.2.1.6 | ((VC2482 or VC0030) and (VC2483 or VC0031)) or VC1590 or VC2414 | -
Lipoamide synthase | S-Acetyldihydrolipoamide + Thiamine diphosphate -> Hydroxy ethyl Thiamin diphosphate + lipoamide | cytosol | 1.2.4.1 | VC2414 | -
(S)-2-Acetolactate isomerase | (S)-2-Acetolactate <-> 2-Oxo-3-hydroxyisovalerate | cytosol | 5.4.99.3, 1.1.1.86 | VC0162 | -
ketol-acid reductoisomerase (2,3-dihydroxy-3-methylbutanoate) | (R)-2,3-Dihydroxy-3-methylbutanoate + NADP+ <-> 2-Oxo-3-hydroxyisovalerate + H+ + NADPH | cytosol | 1.1.1.86 | VC0162 | -
2-Methylacetyl-CoA thiolase | 2-methylacetoacetyl-CoA(4-) + CoA -> Acetyl-CoA + Propanoyl-CoA | cytosol | 2.3.1.16 | VCA0690 or VC2759 or VC1046 | -

Genes: VC0162, VC2490, VC0030, VC2482, VC2483, VC0031, VC1590, VC2414, VC2231, VC1740, VC0028, VCA0007, VC1047, VC2758, VC0029, VC2491, VC2493, VC2492, VCA0690, VC2759, VC1046, VC0019

Subsystem: Valine, leucine, and isoleucine metabolism